Transport in an organism or community that the file does not name (part 1 of 2)
Subsystem of GCF_003459885.1 (pascalaldo/bigg_models_data), a genome-scale metabolic model of an organism or community that the file does not name. It holds 125 reactions and 181 genes.
The model file names no subsystems; reactions are grouped by the subsystem or pathway that their identifiers have in BiGG, VMH, KEGG or MetaCyc, so a group may be only a fragment of its pathway.

1. 2  hydroxymethyl phenol transport inout via proton symport (2HXMPt6)
   2 Hydroxymethyl phenol [extracellular space] + H+ [extracellular space] <-> 2 Hydroxymethyl phenol [cytosol] + H+ [cytosol]

2. 2 Phosphoglycolate transport inout via proton symport (2PGLYCt6)
   2-Phosphoglycolate [extracellular space] + H+ [extracellular space] <-> 2-Phosphoglycolate [cytosol] + H+ [cytosol]

3. N-Acetyl-D-glucosamine transport via PEP:Pyr PTS (ACGApts)
   N-Acetyl-D-glucosamine [extracellular space] + Phosphoenolpyruvate [cytosol] -> N-Acetyl-D-glucosamine 6-phosphate [cytosol] + Pyruvate [cytosol]
   Genes: CLOINNGCF_003459885_05360 or (CLOINNGCF_003459885_11655 and CLOINNGCF_003459885_20740) or (CLOINNGCF_003459885_01140 and CLOINNGCF_003459885_11655 and CLOINNGCF_003459885_20740)

4. Galactose transport via PTS (GALpts)
   D-Galactose [extracellular space] + Phosphoenolpyruvate [cytosol] <-> D-Galactose 6-phosphate [cytosol] + Pyruvate [cytosol]
   Genes: CLOINNGCF_003459885_10745 and CLOINNGCF_003459885_11655 and CLOINNGCF_003459885_20740

5. Lactose transport via PEP:Pyr PTS (LACpts)
   Lactose [extracellular space] + Phosphoenolpyruvate [cytosol] <-> Lactose-6-phosphate [cytosol] + Pyruvate [cytosol]
   Genes: CLOINNGCF_003459885_10745

6. Dipeptide transport via ABC system ala-gln (ALAGLNtr)
   Ala-Gln [extracellular space] + ATP [cytosol] + H2O [cytosol] -> ADP [cytosol] + Ala-Gln [cytosol] + H+ [cytosol] + Phosphate [cytosol]

7. Dipeptide transport via ABC system ala-gly (ALAGLYtr)
   L-alanylglycine [extracellular space] + ATP [cytosol] + H2O [cytosol] -> ADP [cytosol] + L-alanylglycine [cytosol] + H+ [cytosol] + Phosphate [cytosol]

8. Dipeptide transport via ABC system ala-his (ALAHIStr)
   Ala-His [extracellular space] + ATP [cytosol] + H2O [cytosol] -> ADP [cytosol] + Ala-His [cytosol] + H+ [cytosol] + Phosphate [cytosol]

9. Dipeptide transport via ABC system ala-leu (ALALEUt)
   Ala-Leu [extracellular space] + ATP [cytosol] + H2O [cytosol] -> ADP [cytosol] + Ala-Leu [cytosol] + H+ [cytosol] + Phosphate [cytosol]

10. Dipeptide transport via ABC system ala-thr (ALATHRtr)
   Ala-L-Thr-L [extracellular space] + ATP [cytosol] + H2O [cytosol] -> ADP [cytosol] + Ala-L-Thr-L [cytosol] + H+ [cytosol] + Phosphate [cytosol]

11. L-alanine transport via ABC system (ALAabc)
   L-Alanine [extracellular space] + ATP [cytosol] + H2O [cytosol] -> ADP [cytosol] + L-Alanine [cytosol] + H+ [cytosol] + Phosphate [cytosol]
   Genes: CLOINNGCF_003459885_14575 or CLOINNGCF_003459885_21775 or CLOINNGCF_003459885_21780 or (CLOINNGCF_003459885_08560 and CLOINNGCF_003459885_08565 and CLOINNGCF_003459885_08570 and CLOINNGCF_003459885_08575 and CLOINNGCF_003459885_08580)

12. Arbutin transport via PEPPyr PTS (ARBTpts)
   Arbutin [extracellular space] + Phosphoenolpyruvate [cytosol] -> Arbutin 6-phosphate [cytosol] + Pyruvate [cytosol]
   Genes: CLOINNGCF_003459885_23780 or (CLOINNGCF_003459885_11655 and CLOINNGCF_003459885_20740) or (CLOINNGCF_003459885_05360 and CLOINNGCF_003459885_11655 and CLOINNGCF_003459885_20740)

13. L-arabinose transport via ABC system (ARBabc), EC 3.6.3.17
   L-Arabinose [extracellular space] + ATP [cytosol] + H2O [cytosol] -> ADP [cytosol] + L-Arabinose [cytosol] + H+ [cytosol] + Phosphate [cytosol]
   Genes: CLOINNGCF_003459885_19480 and CLOINNGCF_003459885_19485

14. L-arabinose transport via proton symport (ARBt2r)
   L-Arabinose [extracellular space] + H+ [extracellular space] -> L-Arabinose [cytosol] + H+ [cytosol]
   Genes: CLOINNGCF_003459885_19185

15. L-ascorbate transport via PEP:Pyr PTS (ASCBpts)
   L-Ascorbate [extracellular space] + Phosphoenolpyruvate [cytosol] -> L-ascorbate-6-phosphate [cytosol] + Pyruvate [cytosol]
   Genes: CLOINNGCF_003459885_03380 and CLOINNGCF_003459885_03385 and CLOINNGCF_003459885_11655 and CLOINNGCF_003459885_20740

16. L-aspartate transport via ABC system (ASPabc), EC 3.6.3.21
   L-Aspartate [extracellular space] + ATP [cytosol] + H2O [cytosol] -> ADP [cytosol] + L-Aspartate [cytosol] + H+ [cytosol] + Phosphate [cytosol]
   Genes: CLOINNGCF_003459885_14575 or CLOINNGCF_003459885_21775 or CLOINNGCF_003459885_21780 or (CLOINNGCF_003459885_13635 and CLOINNGCF_003459885_14580)

17. Biotin ABC transporter (BTNt)
   ATP [cytosol] + Biotin [extracellular space] + H2O [cytosol] -> ADP [cytosol] + Biotin [cytosol] + H+ [cytosol] + Phosphate [cytosol]
   Genes: CLOINNGCF_003459885_10915 and CLOINNGCF_003459885_10920 and CLOINNGCF_003459885_10925

18. Calcium efflux  via ABC system (CA2abc1), EC 3.6.3.8
   ATP [cytosol] + Calcium [cytosol] + H2O [cytosol] -> ADP [cytosol] + Calcium [extracellular space] + H+ [cytosol] + Phosphate [cytosol]
   Genes: CLOINNGCF_003459885_03940

19. Cadmium transport out via ABC system (CD2abc1), EC 3.6.3.3, 3.6.3.46
   ATP [cytosol] + Cadmium [cytosol] + H2O [cytosol] -> ADP [cytosol] + Cadmium [extracellular space] + H+ [cytosol] + Phosphate [cytosol]
   Genes: CLOINNGCF_003459885_12710

20. Choline sulfate transport in via ABC system (CHOLSabc_1)
   ATP [cytosol] + Choline sulfate [extracellular space] + H2O [cytosol] -> ADP [cytosol] + Choline sulfate [cytosol] + H+ [cytosol] + Phosphate [cytosol]
   Genes: CLOINNGCF_003459885_00785 or CLOINNGCF_003459885_22710

21. L-cysteine transport via ABC system (CYSabc), EC 3.6.3.21
   ATP [cytosol] + L-Cysteine [extracellular space] + H2O [cytosol] -> ADP [cytosol] + L-Cysteine [cytosol] + H+ [cytosol] + Phosphate [cytosol]
   Genes: CLOINNGCF_003459885_14575 or CLOINNGCF_003459885_21775 or CLOINNGCF_003459885_21780 or CLOINNGCF_003459885_22590

22. D-alanine transport via proton symport (DALAt2r)
   D-Alanine [extracellular space] + H+ [extracellular space] -> D-Alanine [cytosol] + H+ [cytosol]
   Genes: CLOINNGCF_003459885_12690 or CLOINNGCF_003459885_21930

23. Dipeptide transport via ABC system  ala asp (DIPEPabc1)
   Ala L asp L [extracellular space] + ATP [cytosol] + H2O [cytosol] -> ADP [cytosol] + Ala L asp L [cytosol] + H+ [cytosol] + Phosphate [cytosol]
   Genes: CLOINNGCF_003459885_08595 and CLOINNGCF_003459885_08600 and CLOINNGCF_003459885_08605 and CLOINNGCF_003459885_08660

24. Dipeptide transport via ABC system  gly glu (DIPEPabc10)
   ATP [cytosol] + Gly glu L [extracellular space] + H2O [cytosol] -> ADP [cytosol] + Gly glu L [cytosol] + H+ [cytosol] + Phosphate [cytosol]
   Genes: CLOINNGCF_003459885_08595 and CLOINNGCF_003459885_08600 and CLOINNGCF_003459885_08605 and CLOINNGCF_003459885_08660

25. Dipeptide transport via ABC system  met ala (DIPEPabc12)
   ATP [cytosol] + H2O [cytosol] + Met L ala L C8H16N2O3S [extracellular space] -> ADP [cytosol] + H+ [cytosol] + Met L ala L C8H16N2O3S [cytosol] + Phosphate [cytosol]
   Genes: CLOINNGCF_003459885_08595 and CLOINNGCF_003459885_08600 and CLOINNGCF_003459885_08605 and CLOINNGCF_003459885_08660

26. Dipeptide transport via ABC system  gly asp (DIPEPabc13)
   ATP [cytosol] + Gly asp L [extracellular space] + H2O [cytosol] -> ADP [cytosol] + Gly asp L [cytosol] + H+ [cytosol] + Phosphate [cytosol]
   Genes: CLOINNGCF_003459885_08595 and CLOINNGCF_003459885_08600 and CLOINNGCF_003459885_08605 and CLOINNGCF_003459885_08660

27. Dipeptide transport via ABC system  gly pro L (DIPEPabc14)
   ATP [cytosol] + Gly pro L C7H12N2O3 [extracellular space] + H2O [cytosol] -> ADP [cytosol] + Gly pro L C7H12N2O3 [cytosol] + H+ [cytosol] + Phosphate [cytosol]
   Genes: CLOINNGCF_003459885_08595 and CLOINNGCF_003459885_08600 and CLOINNGCF_003459885_08605 and CLOINNGCF_003459885_08660

28. Dipeptide transport via ABC system  cgly (DIPEPabc15)
   ATP [cytosol] + Cys Gly [extracellular space] + H2O [cytosol] -> ADP [cytosol] + Cys Gly [cytosol] + H+ [cytosol] + Phosphate [cytosol]
   Genes: CLOINNGCF_003459885_08595 and CLOINNGCF_003459885_08600 and CLOINNGCF_003459885_08605 and CLOINNGCF_003459885_08660

29. Dipeptide transport via ABC system  ala glu (DIPEPabc3)
   Ala L glu L [extracellular space] + ATP [cytosol] + H2O [cytosol] -> ADP [cytosol] + Ala L glu L [cytosol] + H+ [cytosol] + Phosphate [cytosol]
   Genes: CLOINNGCF_003459885_08595 and CLOINNGCF_003459885_08600 and CLOINNGCF_003459885_08605 and CLOINNGCF_003459885_08660

30. Dipeptide transport via ABC system  gly asn (DIPEPabc8)
   ATP [cytosol] + Gly asn L [extracellular space] + H2O [cytosol] -> ADP [cytosol] + Gly asn L [cytosol] + H+ [cytosol] + Phosphate [cytosol]
   Genes: CLOINNGCF_003459885_08595 and CLOINNGCF_003459885_08600 and CLOINNGCF_003459885_08605 and CLOINNGCF_003459885_08660

31. D-serine transport via proton symport (DSERt2)
   H+ [extracellular space] + D-Serine [extracellular space] -> H+ [cytosol] + D-Serine [cytosol]
   Genes: CLOINNGCF_003459885_12690

32. Iron (II) transport via ABC system (FE2abc)
   ATP [cytosol] + Fe2+ [extracellular space] + H2O [cytosol] -> ADP [cytosol] + Fe2+ [cytosol] + H+ [cytosol] + Phosphate [cytosol]
   Genes: CLOINNGCF_003459885_09355 or CLOINNGCF_003459885_09565 or CLOINNGCF_003459885_11420 or CLOINNGCF_003459885_13690 or CLOINNGCF_003459885_23070 or (CLOINNGCF_003459885_23070 and CLOINNGCF_003459885_23075)

33. Iron (III) transport via ABC system (FE3abc), EC 3.6.3.30
   ATP [cytosol] + Iron (Fe3+) [extracellular space] + H2O [cytosol] -> ADP [cytosol] + Iron (Fe3+) [cytosol] + H+ [cytosol] + Phosphate [cytosol]
   Genes: CLOINNGCF_003459885_05475 or CLOINNGCF_003459885_07290 or CLOINNGCF_003459885_07295 or CLOINNGCF_003459885_07300 or CLOINNGCF_003459885_10880 or (CLOINNGCF_003459885_07290 and CLOINNGCF_003459885_07295) or (CLOINNGCF_003459885_07290 and CLOINNGCF_003459885_07300) or (CLOINNGCF_003459885_07295 and CLOINNGCF_003459885_07300) or (CLOINNGCF_003459885_07290 and CLOINNGCF_003459885_07295 and CLOINNGCF_003459885_07300)

34. Iron  III  dicitrate transport via ABC system (FEDCabc)
   ATP [cytosol] + 2 Citrate [extracellular space] + Iron (Fe3+) [extracellular space] + H2O [cytosol] -> ADP [cytosol] + 2 Citrate [cytosol] + Iron (Fe3+) [cytosol] + H+ [cytosol] + Phosphate [cytosol]
   Genes: CLOINNGCF_003459885_07290 or CLOINNGCF_003459885_07300 or (CLOINNGCF_003459885_07290 and CLOINNGCF_003459885_07300)

35. D-fructose transport via PEP:Pyr PTS (FRUpts)
   D-Fructose [extracellular space] + Phosphoenolpyruvate [cytosol] -> D-Fructose 1-phosphate [cytosol] + Pyruvate [cytosol]
   Genes: CLOINNGCF_003459885_08015 or CLOINNGCF_003459885_12195 or (CLOINNGCF_003459885_00865 and CLOINNGCF_003459885_01115) or (CLOINNGCF_003459885_01290 and CLOINNGCF_003459885_01295) or (CLOINNGCF_003459885_03410 and CLOINNGCF_003459885_21705) or (CLOINNGCF_003459885_05125 and CLOINNGCF_003459885_06455) or (CLOINNGCF_003459885_05130 and CLOINNGCF_003459885_11655 and CLOINNGCF_003459885_20740) or (CLOINNGCF_003459885_08015 and CLOINNGCF_003459885_11655 and CLOINNGCF_003459885_20740) or (CLOINNGCF_003459885_11655 and CLOINNGCF_003459885_12190 and CLOINNGCF_003459885_20740) or (CLOINNGCF_003459885_11655 and CLOINNGCF_003459885_13670 and CLOINNGCF_003459885_20740) or (CLOINNGCF_003459885_11655 and CLOINNGCF_003459885_13675 and CLOINNGCF_003459885_20740) or (CLOINNGCF_003459885_11655 and CLOINNGCF_003459885_13680 and CLOINNGCF_003459885_20740) or (CLOINNGCF_003459885_23115 and CLOINNGCF_003459885_23960 and CLOINNGCF_003459885_23965) or (CLOINNGCF_003459885_00510 and CLOINNGCF_003459885_01735 and CLOINNGCF_003459885_08260 and CLOINNGCF_003459885_18960) or (CLOINNGCF_003459885_01820 and CLOINNGCF_003459885_08790 and CLOINNGCF_003459885_11920 and CLOINNGCF_003459885_20925) or (CLOINNGCF_003459885_13575 and CLOINNGCF_003459885_13580 and CLOINNGCF_003459885_13585 and CLOINNGCF_003459885_13595) or (CLOINNGCF_003459885_00625 and CLOINNGCF_003459885_01730 and CLOINNGCF_003459885_11655 and CLOINNGCF_003459885_20160 and CLOINNGCF_003459885_20740)

36. Galactitol transport via PEP:Pyr PTS (GALTpts)
   Galactitol [extracellular space] + Phosphoenolpyruvate [cytosol] -> Galactitol 1-phosphate [cytosol] + Pyruvate [cytosol]
   Genes: (CLOINNGCF_003459885_11655 and CLOINNGCF_003459885_20740) or (CLOINNGCF_003459885_01565 and CLOINNGCF_003459885_03205 and CLOINNGCF_003459885_05320) or (CLOINNGCF_003459885_03210 and CLOINNGCF_003459885_05325 and CLOINNGCF_003459885_06305) or (CLOINNGCF_003459885_06295 and CLOINNGCF_003459885_06305 and CLOINNGCF_003459885_13030) or (CLOINNGCF_003459885_01565 and CLOINNGCF_003459885_05320 and CLOINNGCF_003459885_06305 and CLOINNGCF_003459885_11655 and CLOINNGCF_003459885_20740)

37. D-glucosamine transport via PEP:Pyr PTS (GAMpts)
   D-Glucosamine [extracellular space] + Phosphoenolpyruvate [cytosol] -> D-Glucosamine 6-phosphate [cytosol] + Pyruvate [cytosol]
   Genes: CLOINNGCF_003459885_05360 or CLOINNGCF_003459885_07630 or (CLOINNGCF_003459885_11655 and CLOINNGCF_003459885_20740) or (CLOINNGCF_003459885_11655 and CLOINNGCF_003459885_18920 and CLOINNGCF_003459885_20740)

38. D-glucose transport via ABC system (GLCabc), EC 3.6.3.17
   ATP [cytosol] + D-Glucose [extracellular space] + H2O [cytosol] -> ADP [cytosol] + D-Glucose [cytosol] + H+ [cytosol] + Phosphate [cytosol]
   Genes: CLOINNGCF_003459885_19045 or (CLOINNGCF_003459885_06370 and CLOINNGCF_003459885_19480 and CLOINNGCF_003459885_19485)

39. D-glucose transport via PEP:Pyr PTS (GLCpts)
   D-Glucose [extracellular space] + Phosphoenolpyruvate [cytosol] -> D-Glucose 6-phosphate [cytosol] + Pyruvate [cytosol]
   Genes: CLOINNGCF_003459885_00765 or CLOINNGCF_003459885_07630 or CLOINNGCF_003459885_18910 or CLOINNGCF_003459885_22535 or (CLOINNGCF_003459885_00005 and CLOINNGCF_003459885_00380) or (CLOINNGCF_003459885_01140 and CLOINNGCF_003459885_11655 and CLOINNGCF_003459885_20740) or (CLOINNGCF_003459885_11655 and CLOINNGCF_003459885_13670 and CLOINNGCF_003459885_20740) or (CLOINNGCF_003459885_11655 and CLOINNGCF_003459885_13675 and CLOINNGCF_003459885_20740) or (CLOINNGCF_003459885_11655 and CLOINNGCF_003459885_13680 and CLOINNGCF_003459885_20740) or (CLOINNGCF_003459885_01140 and CLOINNGCF_003459885_11655 and CLOINNGCF_003459885_13660 and CLOINNGCF_003459885_20740)

40. L-glutamine transport via ABC system (GLNabc), EC 3.6.3.21
   ATP [cytosol] + L-Glutamine [extracellular space] + H2O [cytosol] -> ADP [cytosol] + L-Glutamine [cytosol] + H+ [cytosol] + Phosphate [cytosol]
   Genes: CLOINNGCF_003459885_14575 or CLOINNGCF_003459885_21775 or CLOINNGCF_003459885_21780 or CLOINNGCF_003459885_22590

41. L-glutamate transport via ABC system (GLUabc), EC 3.6.3.21
   ATP [cytosol] + L-Glutamate [extracellular space] + H2O [cytosol] -> ADP [cytosol] + L-Glutamate [cytosol] + H+ [cytosol] + Phosphate [cytosol]
   Genes: CLOINNGCF_003459885_14575 or CLOINNGCF_003459885_21775 or CLOINNGCF_003459885_21780 or (CLOINNGCF_003459885_13635 and CLOINNGCF_003459885_14580)

42. Na+/glutamate symport (GLUt4)
   L-Glutamate [extracellular space] + Sodium [extracellular space] -> L-Glutamate [cytosol] + Sodium [cytosol]
   Genes: CLOINNGCF_003459885_10905

43. Glycine betaine transport via ABC system (GLYBabc)
   ATP [cytosol] + Glycine betaine [extracellular space] + H2O [cytosol] -> ADP [cytosol] + Glycine betaine [cytosol] + H+ [cytosol] + Phosphate [cytosol]
   Genes: CLOINNGCF_003459885_00785 or CLOINNGCF_003459885_17095 or CLOINNGCF_003459885_22710 or (CLOINNGCF_003459885_00785 and CLOINNGCF_003459885_14955 and CLOINNGCF_003459885_14960)

44. Sn-Glycerol 3-phosphate transport via ABC system (GLYC3Pabc), EC 3.6.3.20
   ATP [cytosol] + Glycerol 3-phosphate [extracellular space] + H2O [cytosol] -> ADP [cytosol] + Glycerol 3-phosphate [cytosol] + H+ [cytosol] + Phosphate [cytosol]
   Genes: CLOINNGCF_003459885_06370

45. Gly-Cys ABC transporters (GLYCYSabc)
   ATP [cytosol] + Gly-Cys [extracellular space] + H2O [cytosol] -> ADP [cytosol] + Gly-Cys [cytosol] + Phosphate [cytosol]

46. Dipeptide transport via ABC system gly-gln (GLYGLNtr)
   ATP [cytosol] + Gly-Gln [extracellular space] + H2O [cytosol] -> ADP [cytosol] + Gly-Gln [cytosol] + H+ [cytosol] + Phosphate [cytosol]

47. Tripeptide transport (GLYGLYGLNtr)
   ATP [cytosol] + Glycine-glycine-glutamine tripeptide [extracellular space] + H2O [cytosol] -> ADP [cytosol] + Glycine-glycine-glutamine tripeptide [cytosol] + H+ [cytosol] + Phosphate [cytosol]

48. Gly-Leu ABC transporters (GLYLEUtr)
   ATP [cytosol] + Gly-Leu [extracellular space] + H2O [cytosol] -> ADP [cytosol] + Gly-Leu [cytosol] + Phosphate [cytosol]

49. Dipeptide transport via ABC system gly-met (GLYMETtr)
   ATP [cytosol] + Gly-Met [extracellular space] + H2O [cytosol] -> ADP [cytosol] + Gly-Met [cytosol] + H+ [cytosol] + Phosphate [cytosol]

50. Gly-Phe ABC transporters (GLYPHEtr)
   ATP [cytosol] + Gly-Phe [extracellular space] + H2O [cytosol] -> ADP [cytosol] + Gly-Phe [cytosol] + Phosphate [cytosol]

51. Gly-Try ABC transporters (GLYTYRabc)
   ATP [cytosol] + Gly-Tyr [extracellular space] + H2O [cytosol] -> ADP [cytosol] + Gly-Tyr [cytosol] + Phosphate [cytosol]

52. Glutathione transport (GTHRDt2_1)
   ATP [cytosol] + Reduced glutathione [extracellular space] + H2O [cytosol] -> ADP [cytosol] + Reduced glutathione [cytosol] + H+ [cytosol] + Phosphate [cytosol]
   Genes: CLOINNGCF_003459885_05475 or CLOINNGCF_003459885_13635 or CLOINNGCF_003459885_22590 or (CLOINNGCF_003459885_05475 and CLOINNGCF_003459885_11630)

53. H2s transport (diffusion) (H2St1)
   Hydrogen sulfide [cytosol] <-> Hydrogen sulfide [extracellular space]
   Genes: none (spontaneous)

54. L-histidine transport via ABC system (HISabc), EC 3.6.3.21
   ATP [cytosol] + H2O [cytosol] + L-Histidine [extracellular space] -> ADP [cytosol] + H+ [cytosol] + L-Histidine [cytosol] + Phosphate [cytosol]
   Genes: CLOINNGCF_003459885_14575 or CLOINNGCF_003459885_21775 or CLOINNGCF_003459885_21780

55. Hydroquinone transport inout via proton symport (HQNt6)
   H+ [extracellular space] + Hydroquinone [extracellular space] <-> H+ [cytosol] + Hydroquinone [cytosol]

56. L-isoleucine transport via ABC system (ILEabc)
   ATP [cytosol] + H2O [cytosol] + L-Isoleucine [extracellular space] -> ADP [cytosol] + H+ [cytosol] + L-Isoleucine [cytosol] + Phosphate [cytosol]
   Genes: CLOINNGCF_003459885_14575 or CLOINNGCF_003459885_21775 or CLOINNGCF_003459885_21780 or (CLOINNGCF_003459885_08560 and CLOINNGCF_003459885_08565 and CLOINNGCF_003459885_08570 and CLOINNGCF_003459885_08575 and CLOINNGCF_003459885_08580)

57. L isoleucine reversible transport via proton symport (ILEt2r)
   H+ [extracellular space] + L-Isoleucine [extracellular space] -> H+ [cytosol] + L-Isoleucine [cytosol]
   Genes: CLOINNGCF_003459885_11205 or CLOINNGCF_003459885_19055 or (CLOINNGCF_003459885_19055 and CLOINNGCF_003459885_19060)

58. Inositol transport in via ABC transport (INSTabc)
   ATP [cytosol] + H2O [cytosol] + Myo-Inositol [extracellular space] -> ADP [cytosol] + H+ [cytosol] + Myo-Inositol [cytosol] + Phosphate [cytosol]
   Genes: CLOINNGCF_003459885_19045

59. Potassium ABC transporter (Kabc), EC 3.6.3.10, 3.6.3.12
   ATP [cytosol] + H2O [cytosol] + Potassium [extracellular space] -> ADP [cytosol] + H+ [cytosol] + Potassium [cytosol] + Phosphate [cytosol]
   Genes: CLOINNGCF_003459885_23390 or (CLOINNGCF_003459885_23380 and CLOINNGCF_003459885_23385)

60. Potassium transport via uniport (facilitated diffusion) (Kt1)
   Potassium [extracellular space] <-> Potassium [cytosol]
   Genes: CLOINNGCF_003459885_04595 or CLOINNGCF_003459885_23355 or (CLOINNGCF_003459885_23360 and CLOINNGCF_003459885_23365)